# Sulfur cycle - Cronobacter muytjensii
KEGG pathway cmw01320
Organism: Cronobacter muytjensii (Prokaryotes > Bacteria > Enterobacteria > Cronobacter)
Projected from a reference pathway through KEGG orthologs, so not all of it need apply to this organism.
Class: Pathway map

[Assimilatory sulfate reduction, sulfate => H2S (module M00176, complete in this genome)]
(1) Sulfate => Adenylyl sulfate. ATP + Sulfate <=> Diphosphate + Adenylyl sulfate (R00529, EC 2.7.7.4). Catalysed by sulfate adenylyltransferase subunit 1: cysN (AFK63_02800); sulfate adenylyltransferase subunit 2: AFK63_02795.
(2) Adenylyl sulfate => 3'-Phosphoadenylyl sulfate. ATP + Adenylyl sulfate <=> ADP + 3'-Phosphoadenylyl sulfate (R00509, EC 2.7.1.25). Catalysed by adenylylsulfate kinase: AFK63_02805.
(3) 3'-Phosphoadenylyl sulfate => Sulfite. Thioredoxin + 3'-Phosphoadenylyl sulfate <=> Thioredoxin disulfide + Sulfite + Adenosine 3',5'-bisphosphate (R02021, EC 1.8.4.8). Catalysed by phosphoadenosine phosphosulfate reductase: AFK63_02780.
(4) Sulfite => Hydrogen sulfide. Hydrogen sulfide + 3 NADP+ + 3 H2O <=> Sulfite + 3 NADPH + 3 H+ (R00858, EC 1.8.1.2). Catalysed by sulfite reductase (NADPH) flavoprotein alpha-component: cysJ (AFK63_02770); sulfite reductase (NADPH) hemoprotein beta-component: AFK63_02775.

[Further reactions]
* Hydrogen sulfide => L-Cysteine. O-Acetyl-L-serine + Hydrogen sulfide <=> L-Cysteine + Acetate (R00897, EC 2.5.1.47). Catalysed by cysteine synthase: AFK63_04075.

[Modules complete in this genome]
* Cysteine biosynthesis, serine => cysteine (M00021)
* Assimilatory sulfate reduction, sulfate => H2S (M00176)
